AGORA2 Enterococcus faecium H17243: Phenylalanine metabolism
Organism: Enterococcus faecium H17243
11 reactions and 14 genes.

1. 3-deoxy-D-arabino-heptulosonate 7-phosphate synthetase, EC 4.1.2.15
   D-Erythrose 4-phosphate + H2O + Phosphoenolpyruvate → 2-Dehydro-3-deoxy-D-arabino-heptonate 7-phosphate + phosphate  (cytosol)
   Genes: unknown genes and SI7_RS08500

2. 3-dehydroquinate synthase, EC 4.2.3.4
   2-Dehydro-3-deoxy-D-arabino-heptonate 7-phosphate → 3-Dehydroquinate + phosphate  (cytosol)
   Genes: SI7_RS08505

3. 3-dehydroquinate dehydratase, irreversible, EC 4.2.1.10
   3-Dehydroquinate → 3-Dehydroshikimate + H2O  (cytosol)
   Genes: SI7_RS07845

4. shikimate dehydrogenase, EC 1.1.1.25
   3-Dehydroshikimate + H+ + NADPH ⇌ NADP+ + Shikimate  (cytosol)
   Genes: SI7_RS16430

5. shikimate kinase, EC 2.7.1.71
   ATP + Shikimate → ADP + H+ + Shikimate 5-phosphate  (cytosol)
   Genes: 1157444.3.2463_1.peg

6. 3-phosphoshikimate 1-carboxyvinyltransferase, EC 2.5.1.19
   Phosphoenolpyruvate + Shikimate 5-phosphate ⇌ 5-O-(1-Carboxyvinyl)-3-phosphoshikimate + phosphate  (cytosol)
   Genes: 1157444.3.2462_6.peg

7. chorismate synthase, EC 4.2.3.5
   5-O-(1-Carboxyvinyl)-3-phosphoshikimate → chorismate + phosphate  (cytosol)
   Genes: 1157444.3.2460_9.peg

8. chorismate mutase, EC 5.4.99.5
   chorismate → Prephenate  (cytosol)
   Genes: 1157444.3.177_10.peg

9. L-arogenate:2-oxoglutarate aminotransferase, EC 2.6.1.57
   L-Arogenate + Oxaloacetate ⇌ L-aspartate + Prephenate  (cytosol)
   Genes: 1157444.3.1158_21.peg or 1157444.3.2092_21.peg or 1157444.3.2232_21.peg or 1157444.3.449_18.peg or 1157444.3.520_21.peg

10. prephenate dehydratase, EC 4.2.1.51
   H+ + Prephenate → CO2 + H2O + keto-phenylpyruvate  (cytosol)
   Genes: 1157444.3.2464_13.peg

11. Phenylalanine Transaminase, EC 2.6.1.1, 2.6.1.42, 2.6.1.5, 2.6.1.57, 2.6.1.58, 2.6.1.9
   2-Oxoglutarate + L-phenylalanine ⇌ L-glutamate + keto-phenylpyruvate  (cytosol)
   Genes: 1157444.3.1158_21.peg or 1157444.3.2092_21.peg or 1157444.3.2232_21.peg or 1157444.3.449_18.peg or 1157444.3.520_21.peg